very long chain fatty acid biosynthesis I in an organism or community that the file does not name
Subsystem of BOM_ss5_draft (dr-richard-barker/Myco_tissue_RNAseq), a genome-scale metabolic model of an organism or community that the file does not name. It holds 3 reactions and 2 genes.
The model file names no subsystems; reactions are grouped by the subsystem or pathway that their identifiers have in BiGG, VMH, KEGG or MetaCyc, so a group may be only a fragment of its pathway.

reaction | equation | compartment | EC | gene rule | PMID
3-hydroxy-behenoyl-CoA dehydratase | (3R)-3-hydroxybehenoyl-CoA <=> (2E)-docosenoyl-CoA + H2O | cytosol | 4.2.1.-, 4.2.1.119 | KAN1685561.1 or KAN1685562.1 | -
3-hydroxy-lignoceroyl-CoA dehydratase | (3R)-3-hydroxylignoceroyl-CoA <=> (2E)-lignocerenoyl-CoA + H2O | cytosol | 4.2.1.-, 4.2.1.119 | KAN1685561.1 or KAN1685562.1 | -
3-hydroxy-cerotoyl-CoA dehydratase | (3R)-3-hydroxycerotoyl-CoA <=> (2E)-cerotenoyl-CoA + H2O | cytosol | 4.2.1.-, 4.2.1.119 | KAN1685561.1 or KAN1685562.1 | -

Genes: KAN1685561.1, KAN1685562.1